iCN718 strain model 1100841.3: Glycerophospholipid metabolism
Organism: Acinetobacter baumannii strain 1100841.3
24 reactions and 28 genes.

- Sn-Glycero-3-phosphocholine + H2O → Choline C5H14NO + Glycerol 3-phosphate + H+ in the cytosol. Glycerophosphodiester phosphodiesterase (Glycerophosphocholine) (EC 3.1.4.2, 3.1.4.46), encoded by ABAYE0604 or ABAYE0826.
- Glycerol 3-phosphate + Nicotinamide adenine dinucleotide phosphate → Dihydroxyacetone phosphate + H+ + Nicotinamide adenine dinucleotide phosphate - reduced in the cytosol. Glycerol-3-phosphate dehydrogenase (NADP) (EC 1.1.1.94), encoded by ABAYE1223.
- Glycerol 3-phosphate + Menaquinone 8 ⇌ Dihydroxyacetone phosphate + Menaquinol 8 in the cytosol. Glycerol-3-phosphate dehydrogenase (menaquinone-8), encoded by ABAYE0817.
- Glycerol 3-phosphate + Menaquinone 7 C46H64O2 ⇌ Dihydroxyacetone phosphate + Menaquinol 7 C46H66O2 in the cytosol. Glycerol 3 phosphate dehydrogenase  menaquinone 7, encoded by ABAYE0817.
- Dihydroxyacetone phosphate + H+ + Nicotinamide adenine dinucleotide - reduced → Glycerol 3-phosphate + Nicotinamide adenine dinucleotide in the cytosol. Glycerol 3 phosphate dehydrogenase  NAD (EC 1.1.1.8, 1.1.1.94), encoded by ABAYE1223.
- Glycerol 3-phosphate + Ubiquinone-8 → Dihydroxyacetone phosphate + Ubiquinol-8 in the cytosol. Glycerol-3-phosphate dehydrogenase (ubiquinone-8), encoded by ABAYE0817.
- CDP-1,2-dihexadecanoylglycerol + Glycerol 3-phosphate ⇌ CMP C9H12N3O8P + H+ + Phosphatidylglycerophosphate (dihexadecanoyl, n-C16:0) in the cytosol. Phosphatidylglycerol synthase (n-C16:0) (EC 2.7.8.5), encoded by ABAYE3463.
- CDP-1,2-dihexadecanoylglycerol + L-Serine ⇌ CMP C9H12N3O8P + H+ + Phosphatidylserine (dihexadecanoyl, n-C16:0) in the cytosol. Phosphatidylserine syntase (n-C16:0) (EC 2.7.8.8), encoded by ABAYE0470.
- CDP-1,2-dihexadecanoylglycerol + Phosphatidylglycerol (dihexadecanoyl, n-C16:0) ⇌ Cardiolipin (tetrahexadecanoyl, n-C16:0) + CMP C9H12N3O8P in the cytosol. CLS, no gene assigned.
- H+ + Phosphatidylserine (dihexadecanoyl, n-C16:0) → CO2 + Phosphatidylethanolamine (dihexadecanoyl, n-C16:0) in the cytosol. Phosphatidylserine decarboxylase (n-C16:0) (EC 4.1.1.65), encoded by ABAYE0104.
- Phosphatidylethanolamine (dihexadecanoyl, n-C16:0) ⇌ 2-Acyl-sn-glycero-3-phosphoethanolamine (n-C16:0) + 0.041 Beta hydroxy dodecanoic acid + 0.015 Decanoic acid + 0.048 Dodecanoic acid + 0.017 Heptadecanoic acid + 0.016 Heptadecenoic acid + 0.281 Hexadecanoic acid + 0.192 Hexadecenoic acid + 0.008 Octadecanoic acid + 0.375 Octadecenoic acid + 0.003 Pentadecanoic acid + 0.003 Tetradecanoic acid in the cytosol. PEPHL, encoded by ABAYE1646.
- 0.041 Beta hydroxy dodecanoic acid + 0.015 Decanoyl acyl carrier protein + 0.048 Dodecanoyl-ACP + Glycerol 3-phosphate + 0.017 Heptadecanoyl-ACP + 0.016 Heptadecenoyl-ACP + 0.281 Hexanoyl acyl carrier protein + 0.192 Hexadecenoyl-ACP + 0.008 Octanoyl acyl carrier protein + 0.375 Octadecenoyl-ACP + 0.003 Pentadecanoyl-ACP + 0.003 Tetradecanoyl-ACP ⇌ 0.958 Acyl carrier protein + 1-acyl-sn-glycerol 3-phosphate in the cytosol. G3POACTF, encoded by ABAYE0397.
- 1-acyl-sn-glycerol 3-phosphate + 0.041 Beta hydroxy dodecanoic acid + 0.015 Decanoyl acyl carrier protein + 0.048 Dodecanoyl-ACP + 0.017 Heptadecanoyl-ACP + 0.016 Heptadecenoyl-ACP + 0.281 Hexanoyl acyl carrier protein + 0.192 Hexadecenoyl-ACP + 0.008 Octanoyl acyl carrier protein + 0.375 Octadecenoyl-ACP + 0.003 Pentadecanoyl-ACP + 0.003 Tetradecanoyl-ACP ⇌ 0.958 Acyl carrier protein + 0.958 1,2-dihexadecanoyl-sn-glycerol 3-phosphate in the cytosol. AGLPACTF, encoded by ABAYE0497.
- CTP C9H12N3O14P3 + H+ + 1,2-dihexadecanoyl-sn-glycerol 3-phosphate ⇌ CDP-1,2-dihexadecanoylglycerol + Diphosphate in the cytosol. CDP-diacylglycerol synthetase (n-C16:0) (EC 2.7.7.41), encoded by ABAYE1580.
- Phosphatidylethanolamine (dihexadecanoyl, n-C16:0) ⇌ 1,2-Diacyl-sn-glycerol (dihexadecanoyl, n-C16:0) + Ethanolamine phosphate in the cytosol. PLCE, encoded by ABAYE1520 or ABAYE3825.
- 1,2-Diacyl-sn-glycerol (dihexadecanoyl, n-C16:0) + ATP C10H12N5O13P3 → ADP C10H12N5O10P2 + H+ + 1,2-dihexadecanoyl-sn-glycerol 3-phosphate in the cytosol. Diacylglycerol kinase (n-C16:0) (EC 2.7.1.107), encoded by ABAYE0824.
- Phosphatidylcholine(16:0/16:0) ⇌ 1,2-Diacyl-sn-glycerol (dihexadecanoyl, n-C16:0) + Choline phosphate in the cytosol. PLCC, encoded by ABAYE1520 or ABAYE3825.
- Phosphatidylglycerol (dihexadecanoyl, n-C16:0) ⇌ 1,2-Diacyl-sn-glycerol (dihexadecanoyl, n-C16:0) + Glycerol 3-phosphate in the cytosol. PLCG, encoded by ABAYE1520 or ABAYE3825.
- Acetyl-CoA + Glycerol 3-phosphate → 2-acyl-sn-glycerol 3-phosphate + Coenzyme A in the cytosol. ACTF, encoded by ABAYE0497 or ABAYE0625 or ABAYE1513 or ABAYE1675 or ABAYE1715 or ABAYE2153 or ABAYE2367 or ABAYE2457 or ABAYE2483 or ABAYE3572 or ABAYE3588.
- Phosphatidylserine (dihexadecanoyl, n-C16:0) → 2-acyl-sn-glycero-3-phosphoserine + 0.041 Beta hydroxy dodecanoic acid + 0.015 Decanoic acid + 0.048 Dodecanoic acid + 0.017 Heptadecanoic acid + 0.016 Heptadecenoic acid + 0.281 Hexadecanoic acid + 0.192 Hexadecenoic acid + 0.008 Octadecanoic acid + 0.375 Octadecenoic acid + 0.003 Pentadecanoic acid + 0.003 Tetradecanoic acid in the cytosol. PSPHL, encoded by ABAYE1646.
- H2O + Phosphatidylglycerophosphate (dihexadecanoyl, n-C16:0) → Phosphatidylglycerol (dihexadecanoyl, n-C16:0) + Phosphate in the cytosol. Phosphatidylglycerol phosphate phosphatase (n-C16:0) (EC 3.1.3.27), encoded by ABAYE0749 or ABAYE3269.
- Sn-Glycero-3-phosphoethanolamine + H2O → Ethanolamine + Glycerol 3-phosphate + H+ in the cytosol. Glycerophosphodiester phosphodiesterase (Glycerophosphoethanolamine) (EC 3.1.4.2, 3.1.4.46), encoded by ABAYE0604 or ABAYE0826.
- Ethanolamine → Acetaldehyde + Ammonium in the cytosol. Ethanolamine ammonia-lyase (EC 4.3.1.7), encoded by ABAYE1457 and ABAYE1458.
- Phosphatidylcholine(16:0/16:0) → 2-acyl-sn-glycero-3-phosphatidylcholine + 0.041 Beta hydroxy dodecanoic acid + 0.015 Decanoic acid + 0.048 Dodecanoic acid + 0.017 Heptadecanoic acid + 0.016 Heptadecenoic acid + 0.281 Hexadecanoic acid + 0.192 Hexadecenoic acid + 0.008 Octadecanoic acid + 0.375 Octadecenoic acid + 0.003 Pentadecanoic acid + 0.003 Tetradecanoic acid in the cytosol. PCPHL, encoded by ABAYE1646.

Genes: ABAYE1223, ABAYE0817, ABAYE0824, ABAYE0604, ABAYE0826, ABAYE1580, ABAYE0470, ABAYE0104, ABAYE3463, ABAYE0749, ABAYE3269, ABAYE1457, ABAYE1458, ABAYE0497, ABAYE0625, ABAYE1513, ABAYE1675, ABAYE1715, ABAYE2153, ABAYE2367, ABAYE2457, ABAYE2483, ABAYE3572, ABAYE3588, ABAYE0397, ABAYE1646, ABAYE1520, ABAYE3825